2-Acyl-sn-glycero-3-phosphoglycerol (N-C14:1) metabolism (SMP0684098)

Organism: Desulfovibrio magneticus
Category: Metabolite Pathway / Metabolic
Propagated by homology from SMP0653534

Summary:
The metabolism of 1-Acyl-sn-glycero-3-phosphoethanolamine compounds represents a tightly coordinated sequence of biosynthetic and degradative processes that connect lipid metabolism with central carbon pathways such as glycolysis. The pathway typically begins with the formation of glycerol 3-phosphate, generated through the NADPH-dependent reduction of dihydroxyacetone phosphate (DHAP) by glycerol-3-phosphate dehydrogenase, linking the lipid pathway to glycolytic intermediates. This glycerol 3-phosphate then serves as a foundational scaffold for phospholipid biosynthesis. In the first acylation step, glycerol-3-phosphate acyltransferase transfers an acyl group from a corresponding acyl-CoA (such as lauroyl-, myristoyl-, or palmitoyl-CoA) to the sn-1 position, producing a lysophosphatidic acid (LysoPA) species. A second acyl chain, typically unsaturated, is added at the sn-2 position by 1-acylglycerol-3-phosphate O-acyltransferase, forming a fully acylated phosphatidic acid (PA). This PA is then activated by CDP-diglyceride synthetase using cytidine triphosphate (CTP) to yield CDP-diacylglycerol (CDP-DG), a key intermediate in the biosynthesis of phospholipids. Through the action of phosphatidylserine synthase, L-serine is incorporated to form phosphatidylserine (PS), which is subsequently decarboxylated by phosphatidylserine decarboxylase to produce phosphatidylethanolamine (PE). This PE can then undergo N-acylation of its ethanolamine headgroup, catalyzed by phospholipase A1, which transfers an additional acyl group (often saturated) from an acyl-CoA to form 1-Acyl-sn-glycero-3-phosphoethanolamine (N-acyl-PE). At this point, the N-acyl-PE molecule may function as a membrane-associated signaling or structural lipid. However, it can also be routed back into central metabolism. Glycerophosphoryl diester phosphodiesterase hydrolyzes the compound to yield 1-acyl-sn-glycerol 3-phosphate, ethanolamine, and a proton. The liberated ethanolamine is further catabolized by ethanolamine ammonia-lyase, which converts it into acetaldehyde and ammonia. Acetaldehyde is then oxidized by acetaldehyde dehydrogenase in the presence of NAD⁺ and Coenzyme A to form acetyl-CoA, a core metabolic intermediate that feeds directly into the TCA cycle or glycolysis via the acetyl-CoA.